bin81.mdl (vicru93/Community-scale-metabolic-modelling-in-AD): Glyoxylate and dicarboxylate metabolism
Organism: an organism or community that the file does not name
6 reactions and 6 genes.
The model file names no subsystems; reactions are grouped by the subsystem or pathway that their identifiers have in BiGG, VMH, KEGG or MetaCyc, so a group may be only a fragment of its pathway.

1. (3R)-3-Hydroxybutanoyl-CoA hydro-lyase, EC 4.2.1.55
   (R)-3-Hydroxybutanoyl-CoA <=> H2O + Crotonyl-CoA  (cytosol)
   Genes: bin81.fa_assembly.RAST.CDS.254_mRNA and bin81.fa_assembly.RAST.CDS.254

2. (R)-Glycerate:NAD+ oxidoreductase, EC 1.1.1.60
   NAD + Glycerate <=> NADH + H+ + Tartronate semialdehyde  (cytosol)
   Genes: bin81.fa_assembly.RAST.CDS.1307 and bin81.fa_assembly.RAST.CDS.1307_mRNA

3. (R)-Glycerate:NADP+ oxidoreductase, EC 1.1.1.60
   NADP + Glycerate <=> NADPH + H+ + Tartronate semialdehyde  (cytosol)
   Genes: bin81.fa_assembly.RAST.CDS.1307 and bin81.fa_assembly.RAST.CDS.1307_mRNA

4. isocitrate glyoxylate-lyase (succinate-forming), EC 4.1.3.1
   Isocitrate => Succinate + Glyoxalate  (cytosol)

5. aldehyde dehydrogenase (glyoxylate, NAD)
   H2O + NAD + Glyoxalate <=> NADH + 2 H+ + Oxalate  (cytosol)
   Genes: bin81.fa_assembly.RAST.CDS.1527_mRNA and bin81.fa_assembly.RAST.CDS.1527

6. 10-Formyltetrahydrofolate amidohydrolase, EC 3.5.1.10
   H2O + 10-Formyltetrahydrofolate => Formate + H+ + Tetrahydrofolate  (cytosol)